Thiamine metabolism in Citrobacter freundii ATCC 8090
Subsystem of AGORA2 Citrobacter freundii ATCC 8090, a genome-scale metabolic model of Citrobacter freundii ATCC 8090, version 2.01. It holds 10 reactions and 9 genes.

1. 4-amino-5-hydroxymethyl-2-methylpyrimidine synthetase (AHMMPS)
   5-amino-1-(5-phospho-D-ribosyl)imidazole + H2O → 4-Amino-5-hydroxymethyl-2-methylpyrimidine + glycolaldehyde + 0.5 O2 + phosphate  (cytosol)
   Genes: g.23271.CDS.4616
   MetaNetX MNXR80464

2. hydroxymethylpyrimidine kinase (ATP) (HMPK1), EC 2.7.1.49
   4-Amino-5-hydroxymethyl-2-methylpyrimidine + ATP → 4-Amino-2-methyl-5-phosphomethylpyrimidine + ADP + H+  (cytosol)
   Genes: 1006003.3.peg.3257
   MetaNetX MNXR2985

3. phosphomethylpyrimidine kinase (PMPK), EC 2.7.4.7
   4-Amino-2-methyl-5-phosphomethylpyrimidine + ATP → 2-Methyl-4-amino-5-hydroxymethylpyrimidine diphosphate + ADP  (cytosol)
   Genes: 1006003.3.peg.3257
   MetaNetX MNXR69768

4. thiamine-phosphate diphosphorylase (TMPPP), EC 2.5.1.3
   2-Methyl-4-amino-5-hydroxymethylpyrimidine diphosphate + 4-Methyl-5-(2-phosphoethyl)-thiazole + H+ → Diphosphate + Thiamin monophosphate  (cytosol)
   Genes: 1006003.3.peg.4533
   MetaNetX MNXR55960

5. thiamine-phosphate kinase (TMPK), EC 2.7.4.16
   ATP + Thiamin monophosphate → ADP + Thiamine diphosphate  (cytosol)
   Genes: g.23271.CDS.711

6. 4-amino-2-methyl-5-phosphomethylpyrimidine synthetase (AMPMS2)
   5-amino-1-(5-phospho-D-ribosyl)imidazole + H2O + NAD+ → 4-Amino-2-methyl-5-phosphomethylpyrimidine + 2 Formate + 3 H+ + NADH  (cytosol)
   Genes: 1006003.3.peg.4532
   MetaNetX MNXR68362

7. thiazole phosphate synthesis (THZPSN)
   ATP + L-cysteine + 1-deoxy-D-xylulose 5-phosphate + L-tyrosine → 4-Hydroxy-benzyl alcohol + 4-Methyl-5-(2-phosphoethyl)-thiazole + L-alanine + AMP + CO2 + H2O + H+ + Diphosphate  (cytosol)
   Genes: 1006003.3.peg.4536
   MetaNetX MNXR69971

8. thiamine kinase (TMK), EC 2.7.1.89
   ATP + Thiamin → ADP + H+ + Thiamin monophosphate  (cytosol)
   Genes: g.23271.CDS.4174

9. thiaminase (TMN), EC 3.5.99.2
   H2O + Thiamin → 4-Amino-5-hydroxymethyl-2-methylpyrimidine + 4-Methyl-5-(2-hydroxyethyl)-thiazole + H+  (cytosol)
   Genes: g.23271.CDS.593
   MetaNetX MNXR5106

10. hydroxyethylthiazole kinase (HETZK), EC 2.7.1.50
   4-Methyl-5-(2-hydroxyethyl)-thiazole + ATP → 4-Methyl-5-(2-phosphoethyl)-thiazole + ADP + H+  (cytosol)
   Genes: g.23271.CDS.3832
   MetaNetX MNXR2946

Genes: g.23271.CDS.4616, 1006003.3.peg.4532, g.23271.CDS.3832, 1006003.3.peg.3257, 1006003.3.peg.4536, g.23271.CDS.4174, g.23271.CDS.593, g.23271.CDS.711, 1006003.3.peg.4533